Glyoxylate and dicarboxylate metabolism - Gluconobacter oxydans 621H
KEGG pathway gox00630
Organism: Gluconobacter oxydans 621H (Prokaryotes > Bacteria > Alphaproteobacteria > Gluconobacter)
Genes are placed on KEGG's reference pathway by orthology. The organism may not use every step.
Class: Metabolism > Carbohydrate metabolism

## Reactions
* 2-Phosphoglycolate => Glycolate. 2-Phosphoglycolate + H2O <=> Glycolate + Orthophosphate (R01334, EC 3.1.3.18). Catalysed by phosphoglycolate phosphatase: GOX0579.
* Hydrogen peroxide => Oxygen. 2 Hydrogen peroxide <=> Oxygen + 2 H2O (R00009, EC 1.11.1.6). Catalysed by catalase: GOX1138.
* Glycine => L-Serine. 5,10-Methylenetetrahydrofolate + Glycine + H2O <=> Tetrahydrofolate + L-Serine (R00945, EC 2.1.2.1). Catalysed by glycine hydroxymethyltransferase: GOX2310.
* Hydroxypyruvate => D-Glycerate. D-Glycerate + NAD+ <=> Hydroxypyruvate + NADH + H+ (R01388, EC 1.1.1.81). Catalysed by glyoxylate/hydroxypyruvate reductase: GOX1300.
* Hydroxypyruvate => D-Glycerate. D-Glycerate + NADP+ <=> Hydroxypyruvate + NADPH + H+ (R01392, EC 1.1.1.79, 1.1.1.81). Catalysed by glyoxylate/hydroxypyruvate reductase: GOX1300.
* Glycine => Ammonia. Glycine + Tetrahydrofolate + NAD+ <=> 5,10-Methylenetetrahydrofolate + Ammonia + CO2 + NADH + H+ (R01221, EC 1.4.1.27). Catalysed by glycine cleavage system P protein (glycine dehydrogenase): GOX1097; dihydrolipoyl dehydrogenase: GOX2292; glycine cleavage system T protein (aminomethyltransferase): GOX1095; glycine cleavage system H protein: GOX1096.
* Acetyl-CoA + Oxaloacetate <=> Citrate. Citrate + CoA <=> Acetyl-CoA + H2O + Oxaloacetate (R00351, EC 2.3.3.1). Catalysed by citrate synthase: GOX1999.
* Citrate <=> cis-Aconitate. Citrate <=> cis-Aconitate + H2O (R01325, EC 4.2.1.3). Catalysed by aconitate hydratase: GOX1335.
* cis-Aconitate <=> Isocitrate. Isocitrate <=> cis-Aconitate + H2O (R01900, EC 4.2.1.3). Catalysed by aconitate hydratase: GOX1335.
* Glycolaldehyde <=> Glycolate. Glycolaldehyde + NAD+ + H2O <=> Glycolate + NADH + H+ (R01333, EC 1.2.1.21). Catalysed by lactaldehyde dehydrogenase / glycolaldehyde dehydrogenase: GOX1712.
* Glycolate <=> Glyoxylate. Glycolate + NADP+ <=> Glyoxylate + NADPH + H+ (R00465, EC 1.1.1.79). Catalysed by glyoxylate/hydroxypyruvate reductase: GOX1300.
* L-Glutamate => L-Glutamine. ATP + L-Glutamate + Ammonia <=> ADP + Orthophosphate + L-Glutamine (R00253, EC 6.3.1.2). Catalysed by glutamine synthetase: GOX1101.
* Acetate => Acetyl-CoA. ATP + Acetate + CoA <=> AMP + Diphosphate + Acetyl-CoA (R00235, EC 6.2.1.1). Catalysed by acetyl-CoA synthetase: GOX0413.
* 4-Hydroxy-2-oxoglutarate <=> Pyruvate + Glyoxylate (R00470, EC 4.1.3.42). Catalysed by 2-dehydro-3-deoxyphosphogluconate aldolase / (4S)-4-hydroxy-2-oxoglutarate aldolase: GOX0430.
* N-Formylderivatives => Formate. N-Formyl-L-glutamate + H2O <=> Formate + L-Glutamate (R00525, EC 3.5.1.68). Catalysed by N-formylglutamate deformylase: GOX1165.
* N-Formylderivatives => Formate. 10-Formyltetrahydrofolate + H2O <=> Formate + Tetrahydrofolate (R00944, EC 3.5.1.10). Catalysed by formyltetrahydrofolate deformylase: GOX2073.

## Compounds on the reference map, across all species
Oxygen; CO2; Ammonia; Pyruvate; Acetyl-CoA; L-Glutamate; 2-Oxoglutarate; Hydrogen peroxide; Oxaloacetate; Glycine; Succinate; Glyoxylate; Formate; L-Glutamine; L-Serine; Succinyl-CoA; Propanoyl-CoA; Butanoyl-CoA; (S)-Malate; Citrate; Glycolate; Hydroxypyruvate; 3-Phospho-D-glycerate; Oxalate; D-Glycerate; Glycolaldehyde; Isocitrate; Oxalyl-CoA; Acetoacetyl-CoA; cis-Aconitate; meso-Tartaric acid; 2-Phospho-D-glycerate; (S)-Methylmalonyl-CoA; Formyl-CoA; Crotonoyl-CoA; Pentanoyl-CoA; (R,R)-Tartaric acid; Dihydroxyfumarate; 2-Phosphoglycolate; 4-Hydroxy-2-oxoglutarate; 2-Hydroxy-3-oxopropanoate; D-Ribulose 1,5-bisphosphate; (R)-Methylmalonyl-CoA; Ethylene glycol; Mesaconate; 3-Ethylmalate; 3-Oxalomalate; 3-Propylmalate; Formyl phosphate; 2-Hydroxy-3-oxoadipate; 2-Hydroxy-3-oxosuccinate; trans-2,3-Epoxysuccinate; (R)-3-Hydroxybutanoyl-CoA; L-threo-3-Methylaspartate; L-Malyl-CoA; L-erythro-3-Methylmalyl-CoA; 2-Methylfumaryl-CoA; N-Formylderivatives; (2S)-Ethylmalonyl-CoA; (2S)-Methylsuccinyl-CoA; (2R)-Ethylmalonyl-CoA

## Modules complete in this genome
* Glycine cleavage system (M00621)
